A KEGG organism pathway
Organism: Klebsiella sp. X13 (Prokaryotes > Bacteria > Enterobacteria > Klebsiella)
The steps and any description are KEGG's general ones. This genome's genes are matched to them by orthology.

Reaction sequence 1
Step 1: Acetyl-[acyl-carrier protein] + Malonyl-[acyl-carrier protein] => Acetoacetyl-[acp]. Acetyl-[acyl-carrier protein] + Malonyl-[acyl-carrier protein] <=> Acetoacetyl-[acp] + CO2 + Acyl-carrier protein (R04355, EC 2.3.1.179, 2.3.1.41). Catalysed by 3-oxoacyl-[acyl-carrier-protein] synthase I: DSD31_01505, DSD31_07275; 3-oxoacyl-[acyl-carrier-protein] synthase II: DSD31_01490, fabF (DSD31_14395), DSD31_15805.
Step 2: Acetoacetyl-[acp] => (3R)-3-Hydroxybutanoyl-[acyl-carrier protein]. (3R)-3-Hydroxybutanoyl-[acyl-carrier protein] + NADP+ <=> Acetoacetyl-[acp] + NADPH + H+ (R04533, EC 1.1.1.100). Catalysed by 3-oxoacyl-[acyl-carrier protein] reductase: DSD31_01495, DSD31_04555, DSD31_13250, DSD31_15815, DSD31_20540.
Step 3: (3R)-3-Hydroxybutanoyl-[acyl-carrier protein] => But-2-enoyl-[acyl-carrier protein]. (3R)-3-Hydroxybutanoyl-[acyl-carrier protein] <=> But-2-enoyl-[acyl-carrier protein] + H2O (R04428, EC 4.2.1.59). Catalysed by 3-hydroxyacyl-[acyl-carrier protein] dehydratase / trans-2-decenoyl-[acyl-carrier protein] isomerase: DSD31_16645; 3-hydroxyacyl-[acyl-carrier-protein] dehydratase: DSD31_20880.
Step 4: But-2-enoyl-[acyl-carrier protein] => Butyryl-[acp]. Butyryl-[acp] + NAD+ <=> But-2-enoyl-[acyl-carrier protein] + NADH + H+ (R04429, EC 1.3.1.9). Catalysed by enoyl-[acyl-carrier protein] reductase I: fabI (DSD31_14795). Alternatively: Butyryl-[acp] + NADP+ <=> But-2-enoyl-[acyl-carrier protein] + NADPH + H+ (R04430, EC 1.3.1.10). Catalysed by enoyl-[acyl-carrier protein] reductase I: fabI.
Step 5: Butyryl-[acp] + Malonyl-[acyl-carrier protein] => 3-Oxohexanoyl-[acp]. Butyryl-[acp] + Malonyl-[acyl-carrier protein] <=> 3-Oxohexanoyl-[acp] + CO2 + Acyl-carrier protein (R04952, EC 2.3.1.179, 2.3.1.41). Catalysed by 3-oxoacyl-[acyl-carrier-protein] synthase I: DSD31_01505, DSD31_07275; 3-oxoacyl-[acyl-carrier-protein] synthase II: DSD31_01490, fabF, DSD31_15805.
Step 6: 3-Oxohexanoyl-[acp] => (3R)-3-Hydroxyhexanoyl-[acyl-carrier protein]. (3R)-3-Hydroxyhexanoyl-[acyl-carrier protein] + NADP+ <=> 3-Oxohexanoyl-[acp] + NADPH + H+ (R04953, EC 1.1.1.100). Catalysed by 3-oxoacyl-[acyl-carrier protein] reductase: DSD31_01495, DSD31_04555, DSD31_13250, DSD31_15815, DSD31_20540.
Step 7: (3R)-3-Hydroxyhexanoyl-[acyl-carrier protein] => trans-Hex-2-enoyl-[acp]. (3R)-3-Hydroxyhexanoyl-[acyl-carrier protein] <=> trans-Hex-2-enoyl-[acp] + H2O (R04954, EC 4.2.1.59). Catalysed by 3-hydroxyacyl-[acyl-carrier protein] dehydratase / trans-2-decenoyl-[acyl-carrier protein] isomerase: DSD31_16645; 3-hydroxyacyl-[acyl-carrier-protein] dehydratase: DSD31_20880.
Step 8: trans-Hex-2-enoyl-[acp] => Hexanoyl-[acp]. Hexanoyl-[acp] + NAD+ <=> trans-Hex-2-enoyl-[acp] + NADH + H+ (R04955, EC 1.3.1.9). Catalysed by enoyl-[acyl-carrier protein] reductase I: fabI. Alternatively: Hexanoyl-[acp] + NADP+ <=> trans-Hex-2-enoyl-[acp] + NADPH + H+ (R04956, EC 1.3.1.10). Catalysed by enoyl-[acyl-carrier protein] reductase I: fabI.
Step 9: Hexanoyl-[acp] + Malonyl-[acyl-carrier protein] => 3-Oxooctanoyl-[acp]. Hexanoyl-[acp] + Malonyl-[acyl-carrier protein] <=> 3-Oxooctanoyl-[acp] + CO2 + Acyl-carrier protein (R04957, EC 2.3.1.179, 2.3.1.41). Catalysed by 3-oxoacyl-[acyl-carrier-protein] synthase I: DSD31_01505, DSD31_07275; 3-oxoacyl-[acyl-carrier-protein] synthase II: DSD31_01490, fabF, DSD31_15805.
Step 10: 3-Oxooctanoyl-[acp] => (3R)-3-Hydroxyoctanoyl-[acyl-carrier protein]. (3R)-3-Hydroxyoctanoyl-[acyl-carrier protein] + NADP+ <=> 3-Oxooctanoyl-[acp] + NADPH + H+ (R04536, EC 1.1.1.100). Catalysed by 3-oxoacyl-[acyl-carrier protein] reductase: DSD31_01495, DSD31_04555, DSD31_13250, DSD31_15815, DSD31_20540.
Step 11: (3R)-3-Hydroxyoctanoyl-[acyl-carrier protein] => trans-Oct-2-enoyl-[acp]. (3R)-3-Hydroxyoctanoyl-[acyl-carrier protein] <=> trans-Oct-2-enoyl-[acp] + H2O (R04537, EC 4.2.1.59). Catalysed by 3-hydroxyacyl-[acyl-carrier protein] dehydratase / trans-2-decenoyl-[acyl-carrier protein] isomerase: DSD31_16645; 3-hydroxyacyl-[acyl-carrier-protein] dehydratase: DSD31_20880.
Step 12: trans-Oct-2-enoyl-[acp] => Octanoyl-[acp]. Octanoyl-[acp] + NAD+ <=> trans-Oct-2-enoyl-[acp] + NADH + H+ (R04958, EC 1.3.1.9). Catalysed by enoyl-[acyl-carrier protein] reductase I: fabI. Alternatively: Octanoyl-[acp] + NADP+ <=> trans-Oct-2-enoyl-[acp] + NADPH + H+ (R04959, EC 1.3.1.10). Catalysed by enoyl-[acyl-carrier protein] reductase I: fabI.
Step 13: Octanoyl-[acp] + Malonyl-[acyl-carrier protein] => 3-Oxodecanoyl-[acp]. Octanoyl-[acp] + Malonyl-[acyl-carrier protein] <=> 3-Oxodecanoyl-[acp] + CO2 + Acyl-carrier protein (R04960, EC 2.3.1.179, 2.3.1.41). Catalysed by 3-oxoacyl-[acyl-carrier-protein] synthase I: DSD31_01505, DSD31_07275; 3-oxoacyl-[acyl-carrier-protein] synthase II: DSD31_01490, fabF, DSD31_15805.
Step 14: 3-Oxodecanoyl-[acp] => (3R)-3-Hydroxydecanoyl-[acyl-carrier protein]. (3R)-3-Hydroxydecanoyl-[acyl-carrier protein] + NADP+ <=> 3-Oxodecanoyl-[acp] + NADPH (R04534, EC 1.1.1.100). Catalysed by 3-oxoacyl-[acyl-carrier protein] reductase: DSD31_01495, DSD31_04555, DSD31_13250, DSD31_15815, DSD31_20540.
Step 15: (3R)-3-Hydroxydecanoyl-[acyl-carrier protein] => trans-Dec-2-enoyl-[acp]. (3R)-3-Hydroxydecanoyl-[acyl-carrier protein] <=> trans-Dec-2-enoyl-[acp] + H2O (R04535, EC 4.2.1.59). Catalysed by 3-hydroxyacyl-[acyl-carrier protein] dehydratase / trans-2-decenoyl-[acyl-carrier protein] isomerase: DSD31_16645; 3-hydroxyacyl-[acyl-carrier-protein] dehydratase: DSD31_20880.
Step 16: trans-Dec-2-enoyl-[acp] => Decanoyl-[acp]. Decanoyl-[acp] + NAD+ <=> trans-Dec-2-enoyl-[acp] + NADH + H+ (R04961, EC 1.3.1.9). Catalysed by enoyl-[acyl-carrier protein] reductase I: fabI. Alternatively: Decanoyl-[acp] + NADP+ <=> trans-Dec-2-enoyl-[acp] + NADPH + H+ (R04962, EC 1.3.1.10). Catalysed by enoyl-[acyl-carrier protein] reductase I: fabI.
Step 17: Decanoyl-[acp] + Malonyl-[acyl-carrier protein] => 3-Oxododecanoyl-[acp]. Decanoyl-[acp] + Malonyl-[acyl-carrier protein] <=> 3-Oxododecanoyl-[acp] + CO2 + Acyl-carrier protein (R04963, EC 2.3.1.179, 2.3.1.41). Catalysed by 3-oxoacyl-[acyl-carrier-protein] synthase I: DSD31_01505, DSD31_07275; 3-oxoacyl-[acyl-carrier-protein] synthase II: DSD31_01490, fabF, DSD31_15805.
Step 18: 3-Oxododecanoyl-[acp] => (3R)-3-Hydroxydodecanoyl-[acyl-carrier protein]. (3R)-3-Hydroxydodecanoyl-[acyl-carrier protein] + NADP+ <=> 3-Oxododecanoyl-[acp] + NADPH + H+ (R04964, EC 1.1.1.100). Catalysed by 3-oxoacyl-[acyl-carrier protein] reductase: DSD31_01495, DSD31_04555, DSD31_13250, DSD31_15815, DSD31_20540.
Step 19: (3R)-3-Hydroxydodecanoyl-[acyl-carrier protein] => trans-Dodec-2-enoyl-[acp]. (3R)-3-Hydroxydodecanoyl-[acyl-carrier protein] <=> trans-Dodec-2-enoyl-[acp] + H2O (R04965, EC 4.2.1.59). Catalysed by 3-hydroxyacyl-[acyl-carrier protein] dehydratase / trans-2-decenoyl-[acyl-carrier protein] isomerase: DSD31_16645; 3-hydroxyacyl-[acyl-carrier-protein] dehydratase: DSD31_20880.
Step 20: trans-Dodec-2-enoyl-[acp] => Dodecanoyl-[acyl-carrier protein]. Dodecanoyl-[acyl-carrier protein] + NAD+ <=> trans-Dodec-2-enoyl-[acp] + NADH + H+ (R04724, EC 1.3.1.9). Catalysed by enoyl-[acyl-carrier protein] reductase I: fabI. Alternatively: Dodecanoyl-[acyl-carrier protein] + NADP+ <=> trans-Dodec-2-enoyl-[acp] + NADPH + H+ (R04725, EC 1.3.1.10). Catalysed by enoyl-[acyl-carrier protein] reductase I: fabI.
Step 21: Dodecanoyl-[acyl-carrier protein] + Malonyl-[acyl-carrier protein] => 3-Oxotetradecanoyl-[acp]. Dodecanoyl-[acyl-carrier protein] + Malonyl-[acyl-carrier protein] <=> 3-Oxotetradecanoyl-[acp] + CO2 + Acyl-carrier protein (R04726, EC 2.3.1.179, 2.3.1.41). Catalysed by 3-oxoacyl-[acyl-carrier-protein] synthase I: DSD31_01505, DSD31_07275; 3-oxoacyl-[acyl-carrier-protein] synthase II: DSD31_01490, fabF, DSD31_15805.
Step 22: 3-Oxotetradecanoyl-[acp] => (3R)-3-Hydroxytetradecanoyl-[acyl-carrier protein]. (3R)-3-Hydroxytetradecanoyl-[acyl-carrier protein] + NADP+ <=> 3-Oxotetradecanoyl-[acp] + NADPH + H+ (R04566, EC 1.1.1.100). Catalysed by 3-oxoacyl-[acyl-carrier protein] reductase: DSD31_01495, DSD31_04555, DSD31_13250, DSD31_15815, DSD31_20540.
Step 23: (3R)-3-Hydroxytetradecanoyl-[acyl-carrier protein] => trans-Tetradec-2-enoyl-[acp]. (3R)-3-Hydroxytetradecanoyl-[acyl-carrier protein] <=> trans-Tetradec-2-enoyl-[acp] + H2O (R04568, EC 4.2.1.59). Catalysed by 3-hydroxyacyl-[acyl-carrier protein] dehydratase / trans-2-decenoyl-[acyl-carrier protein] isomerase: DSD31_16645; 3-hydroxyacyl-[acyl-carrier-protein] dehydratase: DSD31_20880.
Step 24: trans-Tetradec-2-enoyl-[acp] => Tetradecanoyl-[acp]. Tetradecanoyl-[acp] + NAD+ <=> trans-Tetradec-2-enoyl-[acp] + NADH + H+ (R04966, EC 1.3.1.9). Catalysed by enoyl-[acyl-carrier protein] reductase I: fabI. Alternatively: Tetradecanoyl-[acp] + NADP+ <=> trans-Tetradec-2-enoyl-[acp] + NADPH + H+ (R04967, EC 1.3.1.10). Catalysed by enoyl-[acyl-carrier protein] reductase I: fabI.
Step 25: Tetradecanoyl-[acp] + Malonyl-[acyl-carrier protein] => 3-Oxohexadecanoyl-[acp]. Tetradecanoyl-[acp] + Malonyl-[acyl-carrier protein] <=> 3-Oxohexadecanoyl-[acp] + CO2 + Acyl-carrier protein (R04968, EC 2.3.1.179, 2.3.1.41). Catalysed by 3-oxoacyl-[acyl-carrier-protein] synthase I: DSD31_01505, DSD31_07275; 3-oxoacyl-[acyl-carrier-protein] synthase II: DSD31_01490, fabF, DSD31_15805.
Step 26: 3-Oxohexadecanoyl-[acp] => (3R)-3-Hydroxypalmitoyl-[acyl-carrier protein]. (3R)-3-Hydroxypalmitoyl-[acyl-carrier protein] + NADP+ <=> 3-Oxohexadecanoyl-[acp] + NADPH + H+ (R04543, EC 1.1.1.100). Catalysed by 3-oxoacyl-[acyl-carrier protein] reductase: DSD31_01495, DSD31_04555, DSD31_13250, DSD31_15815, DSD31_20540.
Step 27: (3R)-3-Hydroxypalmitoyl-[acyl-carrier protein] => trans-Hexadec-2-enoyl-[acp]. (3R)-3-Hydroxypalmitoyl-[acyl-carrier protein] <=> trans-Hexadec-2-enoyl-[acp] + H2O (R04544, EC 4.2.1.59). Catalysed by 3-hydroxyacyl-[acyl-carrier protein] dehydratase / trans-2-decenoyl-[acyl-carrier protein] isomerase: DSD31_16645; 3-hydroxyacyl-[acyl-carrier-protein] dehydratase: DSD31_20880.
Step 28: trans-Hexadec-2-enoyl-[acp] => Hexadecanoyl-[acp]. Hexadecanoyl-[acp] + NAD+ <=> trans-Hexadec-2-enoyl-[acp] + NADH + H+ (R04969, EC 1.3.1.9). Catalysed by enoyl-[acyl-carrier protein] reductase I: fabI. Alternatively: Hexadecanoyl-[acp] + NADP+ <=> trans-Hexadec-2-enoyl-[acp] + NADPH + H+ (R04970, EC 1.3.1.10). Catalysed by enoyl-[acyl-carrier protein] reductase I: fabI.

Reaction sequence 2 (genes listed for only part of it)
Step 1: Palmitoyl-CoA => trans-Hexadec-2-enoyl-CoA. Palmitoyl-CoA + FAD <=> trans-Hexadec-2-enoyl-CoA + FADH2 (R01279, EC 1.3.99.-). Catalysed by acyl-CoA dehydrogenase: DSD31_20655.
Step 2: trans-Hexadec-2-enoyl-CoA <=> (S)-3-Hydroxyhexadecanoyl-CoA. (S)-3-Hydroxyhexadecanoyl-CoA <=> trans-Hexadec-2-enoyl-CoA + H2O (R04738, EC 4.2.1.17). Catalysed by enoyl-CoA hydratase: DSD31_14145; 3-hydroxyacyl-CoA dehydrogenase / enoyl-CoA hydratase / 3-hydroxybutyryl-CoA epimerase: fadJ (DSD31_07225); 3-hydroxyacyl-CoA dehydrogenase / enoyl-CoA hydratase / 3-hydroxybutyryl-CoA epimerase / enoyl-CoA isomerase: fadB (DSD31_24675).
Step 3: (S)-3-Hydroxyhexadecanoyl-CoA <=> 3-Oxopalmitoyl-CoA. (S)-3-Hydroxyhexadecanoyl-CoA + NAD+ <=> 3-Oxopalmitoyl-CoA + NADH + H+ (R04737, EC 1.1.1.35). Catalysed by 3-hydroxyacyl-CoA dehydrogenase / enoyl-CoA hydratase / 3-hydroxybutyryl-CoA epimerase: fadJ; 3-hydroxyacyl-CoA dehydrogenase / enoyl-CoA hydratase / 3-hydroxybutyryl-CoA epimerase / enoyl-CoA isomerase: fadB.
Step 4: 3-Oxopalmitoyl-CoA <=> Tetradecanoyl-CoA + Acetyl-CoA. Tetradecanoyl-CoA + Acetyl-CoA <=> CoA + 3-Oxopalmitoyl-CoA (R03991, EC 2.3.1.16). Catalysed by acetyl-CoA acyltransferase: fadI (DSD31_07220), fadA (DSD31_24680).
Step 5: Tetradecanoyl-CoA => trans-Tetradec-2-enoyl-CoA. Tetradecanoyl-CoA + FAD <=> trans-Tetradec-2-enoyl-CoA + FADH2 (R03990, EC 1.3.99.-). Catalysed by acyl-CoA dehydrogenase: DSD31_20655.
Step 6: trans-Tetradec-2-enoyl-CoA <=> (S)-3-Hydroxytetradecanoyl-CoA. (S)-3-Hydroxytetradecanoyl-CoA <=> trans-Tetradec-2-enoyl-CoA + H2O (R04740, EC 4.2.1.17). Catalysed by enoyl-CoA hydratase: DSD31_14145; 3-hydroxyacyl-CoA dehydrogenase / enoyl-CoA hydratase / 3-hydroxybutyryl-CoA epimerase: fadJ; 3-hydroxyacyl-CoA dehydrogenase / enoyl-CoA hydratase / 3-hydroxybutyryl-CoA epimerase / enoyl-CoA isomerase: fadB.
Step 7: (S)-3-Hydroxytetradecanoyl-CoA <=> 3-Oxotetradecanoyl-CoA. (S)-3-Hydroxytetradecanoyl-CoA + NAD+ <=> 3-Oxotetradecanoyl-CoA + NADH (R04739, EC 1.1.1.35). Catalysed by 3-hydroxyacyl-CoA dehydrogenase / enoyl-CoA hydratase / 3-hydroxybutyryl-CoA epimerase: fadJ; 3-hydroxyacyl-CoA dehydrogenase / enoyl-CoA hydratase / 3-hydroxybutyryl-CoA epimerase / enoyl-CoA isomerase: fadB.
Step 8: 3-Oxotetradecanoyl-CoA <=> Lauroyl-CoA + Acetyl-CoA. Lauroyl-CoA + Acetyl-CoA <=> CoA + 3-Oxotetradecanoyl-CoA (R03858, EC 2.3.1.16). Catalysed by acetyl-CoA acyltransferase: fadI, fadA.
Step 9: Lauroyl-CoA => 2-trans-Dodecenoyl-CoA. Lauroyl-CoA + FAD <=> 2-trans-Dodecenoyl-CoA + FADH2 (R03857, EC 1.3.99.-). Catalysed by acyl-CoA dehydrogenase: DSD31_20655.
Step 10: 2-trans-Dodecenoyl-CoA <=> (S)-3-Hydroxydodecanoyl-CoA. (S)-3-Hydroxydodecanoyl-CoA <=> 2-trans-Dodecenoyl-CoA + H2O (R04170, EC 4.2.1.17). Catalysed by enoyl-CoA hydratase: DSD31_14145; 3-hydroxyacyl-CoA dehydrogenase / enoyl-CoA hydratase / 3-hydroxybutyryl-CoA epimerase: fadJ; 3-hydroxyacyl-CoA dehydrogenase / enoyl-CoA hydratase / 3-hydroxybutyryl-CoA epimerase / enoyl-CoA isomerase: fadB.
Step 11: (S)-3-Hydroxydodecanoyl-CoA <=> 3-Oxododecanoyl-CoA. (S)-3-Hydroxydodecanoyl-CoA + NAD+ <=> 3-Oxododecanoyl-CoA + NADH + H+ (R04741, EC 1.1.1.35). Catalysed by 3-hydroxyacyl-CoA dehydrogenase / enoyl-CoA hydratase / 3-hydroxybutyryl-CoA epimerase: fadJ; 3-hydroxyacyl-CoA dehydrogenase / enoyl-CoA hydratase / 3-hydroxybutyryl-CoA epimerase / enoyl-CoA isomerase: fadB.
Step 12: 3-Oxododecanoyl-CoA <=> Decanoyl-CoA + Acetyl-CoA. Decanoyl-CoA + Acetyl-CoA <=> CoA + 3-Oxododecanoyl-CoA (R04742, EC 2.3.1.16). Catalysed by acetyl-CoA acyltransferase: fadI, fadA.
Step 13: Decanoyl-CoA => trans-Dec-2-enoyl-CoA. Decanoyl-CoA + FAD <=> trans-Dec-2-enoyl-CoA + FADH2 (R04754, EC 1.3.99.-). Catalysed by acyl-CoA dehydrogenase: DSD31_20655.
Step 14: trans-Dec-2-enoyl-CoA <=> (S)-Hydroxydecanoyl-CoA. (S)-Hydroxydecanoyl-CoA <=> trans-Dec-2-enoyl-CoA + H2O (R04744, EC 4.2.1.17). Catalysed by enoyl-CoA hydratase: DSD31_14145; 3-hydroxyacyl-CoA dehydrogenase / enoyl-CoA hydratase / 3-hydroxybutyryl-CoA epimerase: fadJ; 3-hydroxyacyl-CoA dehydrogenase / enoyl-CoA hydratase / 3-hydroxybutyryl-CoA epimerase / enoyl-CoA isomerase: fadB.
Step 15: (S)-Hydroxydecanoyl-CoA <=> 3-Oxodecanoyl-CoA. Reaction R04743. No gene is listed for this step.
Step 16: 3-Oxodecanoyl-CoA <=> Octanoyl-CoA + Acetyl-CoA. Octanoyl-CoA + Acetyl-CoA <=> CoA + 3-Oxodecanoyl-CoA (R03778, EC 2.3.1.16). Catalysed by acetyl-CoA acyltransferase: fadI, fadA.
Step 17: Octanoyl-CoA => trans-Oct-2-enoyl-CoA. Octanoyl-CoA + FAD <=> trans-Oct-2-enoyl-CoA + FADH2 (R03777, EC 1.3.99.-). Catalysed by acyl-CoA dehydrogenase: DSD31_20655.
Step 18: trans-Oct-2-enoyl-CoA <=> (S)-3-Hydroxyoctanoyl-CoA. (S)-3-Hydroxyoctanoyl-CoA <=> trans-Oct-2-enoyl-CoA + H2O (R04746, EC 4.2.1.17). Catalysed by enoyl-CoA hydratase: DSD31_14145; 3-hydroxyacyl-CoA dehydrogenase / enoyl-CoA hydratase / 3-hydroxybutyryl-CoA epimerase: fadJ; 3-hydroxyacyl-CoA dehydrogenase / enoyl-CoA hydratase / 3-hydroxybutyryl-CoA epimerase / enoyl-CoA isomerase: fadB.
Step 19: (S)-3-Hydroxyoctanoyl-CoA <=> 3-Oxooctanoyl-CoA. (S)-3-Hydroxyoctanoyl-CoA + NAD+ <=> 3-Oxooctanoyl-CoA + NADH + H+ (R04745, EC 1.1.1.35). Catalysed by 3-hydroxyacyl-CoA dehydrogenase / enoyl-CoA hydratase / 3-hydroxybutyryl-CoA epimerase: fadJ; 3-hydroxyacyl-CoA dehydrogenase / enoyl-CoA hydratase / 3-hydroxybutyryl-CoA epimerase / enoyl-CoA isomerase: fadB.
Step 20: 3-Oxooctanoyl-CoA <=> Hexanoyl-CoA + Acetyl-CoA. Hexanoyl-CoA + Acetyl-CoA <=> CoA + 3-Oxooctanoyl-CoA (R04747, EC 2.3.1.16). Catalysed by acetyl-CoA acyltransferase: fadI, fadA.
Step 21: Hexanoyl-CoA => trans-Hex-2-enoyl-CoA. Hexanoyl-CoA + FAD <=> trans-Hex-2-enoyl-CoA + FADH2 (R04751, EC 1.3.99.-). Catalysed by acyl-CoA dehydrogenase: DSD31_20655.
Step 22: trans-Hex-2-enoyl-CoA <=> (S)-Hydroxyhexanoyl-CoA. (S)-Hydroxyhexanoyl-CoA <=> trans-Hex-2-enoyl-CoA + H2O (R04749, EC 4.2.1.17). Catalysed by enoyl-CoA hydratase: DSD31_14145; 3-hydroxyacyl-CoA dehydrogenase / enoyl-CoA hydratase / 3-hydroxybutyryl-CoA epimerase: fadJ; 3-hydroxyacyl-CoA dehydrogenase / enoyl-CoA hydratase / 3-hydroxybutyryl-CoA epimerase / enoyl-CoA isomerase: fadB.
Step 23: (S)-Hydroxyhexanoyl-CoA <=> 3-Oxohexanoyl-CoA. (S)-Hydroxyhexanoyl-CoA + NAD+ <=> 3-Oxohexanoyl-CoA + NADH + H+ (R04748, EC 1.1.1.35). Catalysed by 3-hydroxyacyl-CoA dehydrogenase / enoyl-CoA hydratase / 3-hydroxybutyryl-CoA epimerase: fadJ; 3-hydroxyacyl-CoA dehydrogenase / enoyl-CoA hydratase / 3-hydroxybutyryl-CoA epimerase / enoyl-CoA isomerase: fadB.
Step 24: 3-Oxohexanoyl-CoA <=> Butanoyl-CoA + Acetyl-CoA. Acetyl-CoA + Butanoyl-CoA <=> CoA + 3-Oxohexanoyl-CoA (R01177, EC 2.3.1.16, 2.3.1.9). Catalysed by acetyl-CoA C-acetyltransferase: DSD31_04690, DSD31_11060; acetyl-CoA acyltransferase: fadI, fadA.
Step 25: Butanoyl-CoA <=> Crotonoyl-CoA. Butanoyl-CoA + FAD <=> FADH2 + Crotonoyl-CoA (R01175, EC 1.3.99.-). Catalysed by acyl-CoA dehydrogenase: DSD31_20655.
Step 26: Crotonoyl-CoA <=> (S)-3-Hydroxybutanoyl-CoA. (S)-3-Hydroxybutanoyl-CoA <=> Crotonoyl-CoA + H2O (R03026, EC 4.2.1.17). Catalysed by enoyl-CoA hydratase: DSD31_14145; 3-hydroxyacyl-CoA dehydrogenase / enoyl-CoA hydratase / 3-hydroxybutyryl-CoA epimerase: fadJ; 3-hydroxyacyl-CoA dehydrogenase / enoyl-CoA hydratase / 3-hydroxybutyryl-CoA epimerase / enoyl-CoA isomerase: fadB.
Step 27: (S)-3-Hydroxybutanoyl-CoA <=> Acetoacetyl-CoA. (S)-3-Hydroxybutanoyl-CoA + NAD+ <=> Acetoacetyl-CoA + NADH + H+ (R01975, EC 1.1.1.35). Catalysed by 3-hydroxyacyl-CoA dehydrogenase / enoyl-CoA hydratase / 3-hydroxybutyryl-CoA epimerase: fadJ; 3-hydroxyacyl-CoA dehydrogenase / enoyl-CoA hydratase / 3-hydroxybutyryl-CoA epimerase / enoyl-CoA isomerase: fadB.
Step 28: Acetoacetyl-CoA <=> Acetyl-CoA. 2 Acetyl-CoA <=> CoA + Acetoacetyl-CoA (R00238, EC 2.3.1.16, 2.3.1.9). Catalysed by acetyl-CoA C-acetyltransferase: DSD31_04690, DSD31_11060; acetyl-CoA acyltransferase: fadI, fadA.

Reaction sequence 3 (genes listed for only part of it)
Step 1: Acetyl-CoA => Malonyl-CoA. ATP + Acetyl-CoA + HCO3- <=> ADP + Orthophosphate + Malonyl-CoA (R00742, EC 6.4.1.2). Catalysed by acetyl-CoA carboxylase, biotin carboxylase subunit: accC (DSD31_02480); acetyl-CoA carboxylase carboxyl transferase subunit alpha: accA (DSD31_20855); acetyl-CoA carboxylase carboxyl transferase subunit beta: accD (DSD31_07335); acetyl-CoA carboxylase biotin carboxyl carrier protein: DSD31_02485.
Step 2: Malonyl-CoA => Malonyl-[acyl-carrier protein]. Malonyl-CoA + Acyl-carrier protein <=> CoA + Malonyl-[acyl-carrier protein] (R01626, EC 2.3.1.39). Catalysed by [acyl-carrier-protein] S-malonyltransferase: fabD (DSD31_15820).
Step 3: From the substrate of step 1: Acetyl-CoA => Acetyl-[acyl-carrier protein]. Reaction R01624. No gene is listed for this step.
Step 4: Acetyl-[acyl-carrier protein] + Malonyl-[acyl-carrier protein] => Acetoacetyl-[acp]. Reaction R04355 (DSD31_01505, DSD31_07275, DSD31_01490, fabF, DSD31_15805), as in step 1 of reaction sequence 1.
  Alternative to steps 3-4: Acetyl-CoA + Malonyl-[acyl-carrier protein] => Acetoacetyl-[acp]. Acetyl-CoA + Malonyl-[acyl-carrier protein] <=> Acetoacetyl-[acp] + CoA + CO2 (R10707, EC 2.3.1.180). Catalysed by 3-oxoacyl-[acyl-carrier-protein] synthase III: DSD31_15825.

Further reactions
  Hexadecanoic acid => Palmitoyl-CoA. ATP + Hexadecanoic acid + CoA <=> AMP + Palmitoyl-CoA + Diphosphate (R01280, EC 6.2.1.3). Catalysed by long-chain-fatty-acid---CoA ligase: DSD31_09620.
  Hexadecanoyl-[acp] => 3-Oxostearoyl-[acp]. Hexadecanoyl-[acp] + Malonyl-[acyl-carrier protein] <=> 3-Oxostearoyl-[acp] + Acyl-carrier protein + CO2 (R07762, EC 2.3.1.179, 2.3.1.41). Catalysed by 3-oxoacyl-[acyl-carrier-protein] synthase I: DSD31_01505, DSD31_07275; 3-oxoacyl-[acyl-carrier-protein] synthase II: DSD31_01490, fabF, DSD31_15805.
  3-Oxostearoyl-[acp] => (3R)-3-Hydroxyoctadecanoyl-[acyl-carrier protein]. 3-Oxostearoyl-[acp] + NADPH + H+ <=> (3R)-3-Hydroxyoctadecanoyl-[acyl-carrier protein] + NADP+ (R07763, EC 1.1.1.100). Catalysed by 3-oxoacyl-[acyl-carrier protein] reductase: DSD31_01495, DSD31_04555, DSD31_13250, DSD31_15815, DSD31_20540.
  (3R)-3-Hydroxyoctadecanoyl-[acyl-carrier protein] => (2E)-Octadecenoyl-[acp]. (3R)-3-Hydroxyoctadecanoyl-[acyl-carrier protein] <=> (2E)-Octadecenoyl-[acp] + H2O (R07764, EC 2.3.1.-, 4.2.1.-). Catalysed by 3-hydroxyacyl-[acyl-carrier-protein] dehydratase: DSD31_20880.
  (2E)-Octadecenoyl-[acp] => Octadecanoyl-[acyl-carrier protein]. (2E)-Octadecenoyl-[acp] + NADH + H+ <=> Octadecanoyl-[acyl-carrier protein] + NAD+ (R07765, EC 1.3.1.9). Catalysed by enoyl-[acyl-carrier protein] reductase I: fabI.

The pathway described above: Fatty acid metabolism - Klebsiella sp. X13
KEGG pathway rao01212
Class: Pathway map

Modules complete in this genome
  beta-Oxidation, acyl-CoA synthesis (M00086)
  Fatty acid biosynthesis, initiation (M00082)
  Fatty acid biosynthesis, elongation (M00083)
  beta-Oxidation (M00087)
